# Cardiolipin Biosynthesis CL(8:0/14:0/i-18:0/19:0) (SMP0309186)

Organism: Mus musculus
Category: Metabolite Pathway / Metabolic

## Description
Cardiolipin (CL) is an important component of the inner mitochondrial membrane where it constitutes about 20% of the total lipid composition. It is essential for the optimal function of numerous enzymes that are involved in mitochondrial energy metabolism (Wikipedia). Cardiolipin biosynthesis occurs mainly in the mitochondria, but there also exists an alternative synthesis route for CDP-diacylglycerol that takes place in the endoplasmic reticulum. This second route may supplement this pathway. All membrane-localized enzymes are coloured dark green in the image. First, dihydroxyacetone phosphate (or glycerone phosphate) from glycolysis is used by the cytosolic enzyme glycerol-3-phosphate dehydrogenase [NAD(+)] to synthesize sn-glycerol 3-phosphate. Second, the mitochondrial outer membrane enzyme glycerol-3-phosphate acyltransferase esterifies an acyl-group to the sn-1 position of sn-glycerol 3-phosphate to form 1-acyl-sn-glycerol 3-phosphate (lysophosphatidic acid or LPA). Third, the enzyme 1-acyl-sn-glycerol-3-phosphate acyltransferase converts LPA into phosphatidic acid (PA or 1,2-diacyl-sn-glycerol 3-phosphate) by esterifying an acyl-group to the sn-2 position of the glycerol backbone. PA is then transferred to the inner mitochondrial membrane to continue cardiolipin synthesis. Fourth, magnesium-dependent phosphatidate cytidylyltransferase catalyzes the conversion of PA into CDP-diacylglycerol. Fifth, CDP-diacylglycerol--glycerol-3-phosphate 3-phosphatidyltransferase synthesizes phosphatidylglycerophosphate (PGP). Sixth, phosphatidylglycerophosphatase and protein-tyrosine phosphatase dephosphorylates PGP to form phosphatidylglycerol (PG). Last, cardiolipin synthase catalyzes the synthesis of cardiolipin by transferring a phosphatidyl group from a second CDP-diacylglycerol to PG. It requires a divalent metal cation cofactor.

## References
PMID 3027100, PMID 3755721, PMID 3015943, PMID 1721057, PMID 16682971, PMID 16141072